Cardiolipin Biosynthesis CL(10:0/15:1(9Z)/16:0/25:1(9Z)) (PW005068)

Organism: Saccharomyces cerevisiae S288C
Source: YMDB

Proteins:
Probable 1-acyl-sn-glycerol-3-phosphate acyltransferase (SLC1, YDL052C, P33333); Glycerol-3-phosphate O-acyltransferase 1 (GPT1, YBL011W, P32784); Glycerol-3-phosphate O-acyltransferase 2 (GPT2, YKR067W, P36148); Lysophospholipid acyltransferase (ALE1, YOR175C, Q08548); CDP-diacylglycerol--glycerol-3-phosphate 3-phosphatidyltransferase (PGS1, YCL004W, P25578); Phosphatidate cytidylyltransferase (CDS1, YBR029C, P38221); Cardiolipin synthase (CRD1, YDL142C, Q07560); Lipase 5 (TGL5, YOR081C, Q12043); Lipase 4 (TGL4, YKR089C, P36165); Phosphatidylglycerophosphatase GEP4, mitochondrial (GEP4, YHR100C, P38812); Taz1p (N1NWI7); Cld1p (N1P9W4); Mitochondrial distribution and morphology protein 35 (MDM35, YKL053C-A, O60200); Mitochondrial distribution and morphology protein 10 (MDM10, YAL010C, P18409); Maintenance of mitochondrial morphology protein 1 (MMM1, YLL006W, P41800); Mitochondrial distribution and morphology protein 34 (MDM34, YGL219C, P53083); Phosphatidate cytidylyltransferase, mitochondrial (TAM41, YGR046W, P53230); Protein UPS1, mitochondrial (UPS1, YLR193C, Q05776); Lysophosphatidic acid:oleoyl-CoA acyltransferase 1 (LOA1, YPR139C, Q06508); Mitochondrial distribution and morphology protein 12 (MDM12, YOL009C, Q92328)

Metabolites:
Coenzyme A; Glycerol 3-phosphate; Pyrophosphate; LPA(16:0/0:0); Cytidine triphosphate; Palmityl-CoA; Dihydroxyacetone phosphate; Cytidine monophosphate; NADPH; NADP; hexadec-2-enoyl-CoA; palmitoyl-CoA; hydron; water; phosphate; PA(16:0/16:1(9Z)); CL(10:0/15:1(9Z)/16:0/25:1(9Z)); 1-MLCL(0:0/16:0/16:0/16:0); 2-MLCL(16:0/16:0/16:0/0:0); CDP-DG(10:0/15:1(9Z)); CDP-DG(16:0/25:1(9Z)); PA(10:0/15:1(9Z)); PGP(16:0/16:0); PG(16:0/16:0); Glycerone phosphate

Reactions of these enzymes among the pathway's metabolites:
1. PA(10:0/15:1(9Z)) + Hydrogen Ion + Cytidine triphosphate => Pyrophosphate + CDP-DG(10:0/15:1(9Z)); enzyme: Phosphatidate cytidylyltransferase (CDS1), Phosphatidate cytidylyltransferase, mitochondrial (TAM41)
2. CDP-DG(10:0/15:1(9Z)) + Glycerol 3-phosphate => PGP(16:0/16:0) + Hydrogen Ion + Cytidine monophosphate; enzyme: CDP-diacylglycerol--glycerol-3-phosphate 3-phosphatidyltransferase (PGS1)
3. PGP(16:0/16:0) + water => phosphate + PG(16:0/16:0); enzyme: Phosphatidylglycerophosphatase GEP4, mitochondrial (GEP4)
4. PG(16:0/16:0) + CDP-DG(16:0/25:1(9Z)) => Cytidine monophosphate + Hydrogen Ion + CL(10:0/15:1(9Z)/16:0/25:1(9Z)); enzyme: Cardiolipin synthase (CRD1)
5. CL(10:0/15:1(9Z)/16:0/25:1(9Z)) => 1-MLCL(0:0/16:0/16:0/16:0); enzyme: Cld1p (N1P9W4)
6. 2-MLCL(16:0/16:0/16:0/0:0) => CL(10:0/15:1(9Z)/16:0/25:1(9Z)); enzyme: Taz1p (N1NWI7)